Pathway: Glycolysis / Gluconeogenesis - Salmonella enterica subsp. enterica serovar Heidelberg SL476
KEGG pathway seh00010
Organism: Salmonella enterica subsp. enterica serovar Heidelberg SL476 (Prokaryotes > Bacteria > Enterobacteria > Salmonella)
Genes are placed on KEGG's reference pathway by orthology. The organism may not use every step.
Class: Metabolism > Carbohydrate metabolism

Glycolysis is the process of converting glucose into pyruvate and generating small amounts of ATP (energy) and NADH (reducing power). It is a central pathway that produces important precursor metabolites: six-carbon compounds of glucose-6P and fructose-6P and three-carbon compounds of glycerone-P, glyceraldehyde-3P, glycerate-3P, phosphoenolpyruvate, and pyruvate. Acetyl-CoA, another important precursor metabolite, is produced by oxidative decarboxylation of pyruvate. When the enzyme genes of this pathway are examined in completely sequenced genomes, the reaction steps of three-carbon compounds from glycerone-P to pyruvate form a conserved core module, which is found in almost all organisms and which sometimes contains operon structures in bacterial genomes. Gluconeogenesis is a synthesis pathway of glucose from noncarbohydrate precursors. It is essentially a reversal of glycolysis with minor variations of alternative paths.

Glycolysis (Embden-Meyerhof pathway), glucose => pyruvate (module M00001, complete in this genome):
1. alpha-D-Glucose => alpha-D-Glucose 6-phosphate. ATP + alpha-D-Glucose <=> ADP + alpha-D-Glucose 6-phosphate (R01786, EC 2.7.1.2). Catalysed by glucokinase: glk (SeHA_C2661).
2. alpha-D-Glucose 6-phosphate <=> D-Fructose 6-phosphate (R13199, EC 5.3.1.9). Catalysed by glucose-6-phosphate isomerase: pgi (SeHA_C4563); glucose-6-phosphate isomerase, archaeal: SeHA_C2931.
3. D-Fructose 6-phosphate => D-Fructose 1,6-bisphosphate. ATP + D-Fructose 6-phosphate <=> ADP + D-Fructose 1,6-bisphosphate (R00756, EC 2.7.1.11). Catalysed by 6-phosphofructokinase 1: pfkA (SeHA_C4393); 6-phosphofructokinase 2: pfkB (SeHA_C1455).
4. D-Fructose 1,6-bisphosphate <=> Glycerone phosphate + D-Glyceraldehyde 3-phosphate (R01068, EC 4.1.2.13). Catalysed by fructose-bisphosphate aldolase, class II: fbaA (SeHA_C3305).
5. Glycerone phosphate <=> D-Glyceraldehyde 3-phosphate. D-Glyceraldehyde 3-phosphate <=> Glycerone phosphate (R01015, EC 5.3.1.1). Catalysed by triosephosphate isomerase (TIM): tpiA (SeHA_C4412).
6. D-Glyceraldehyde 3-phosphate <=> 3-Phospho-D-glyceroyl phosphate. D-Glyceraldehyde 3-phosphate + Orthophosphate + NAD+ <=> 3-Phospho-D-glyceroyl phosphate + NADH + H+ (R01061, EC 1.2.1.12). Catalysed by glyceraldehyde 3-phosphate dehydrogenase (phosphorylating): gapA (SeHA_C1417).
7. 3-Phospho-D-glyceroyl phosphate <=> 3-Phospho-D-glycerate. ATP + 3-Phospho-D-glycerate <=> ADP + 3-Phospho-D-glyceroyl phosphate (R01512, EC 2.7.2.3). Catalysed by phosphoglycerate kinase: pgk (SeHA_C3306).
8. 3-Phospho-D-glycerate <=> 2-Phospho-D-glycerate. 2-Phospho-D-glycerate <=> 3-Phospho-D-glycerate (R01518, EC 5.4.2.11, 5.4.2.12). Catalysed by 2,3-bisphosphoglycerate-dependent phosphoglycerate mutase: gpmA (SeHA_C0899); 2,3-bisphosphoglycerate-independent phosphoglycerate mutase: gpmI (SeHA_C4029); 2,3-bisphosphoglycerate-dependent phosphoglycerate mutase: SeHA_C4995.
9. 2-Phospho-D-glycerate <=> Phosphoenolpyruvate. 2-Phospho-D-glycerate <=> Phosphoenolpyruvate + H2O (R00658, EC 4.2.1.11). Catalysed by enolase 1/2/3: eno (SeHA_C3149).
10. Phosphoenolpyruvate => Pyruvate. ATP + Pyruvate <=> ADP + Phosphoenolpyruvate (R00200, EC 2.7.1.40). Catalysed by pyruvate kinase: pykF (SeHA_C1511), pykA (SeHA_C2102).

Gluconeogenesis, oxaloacetate => fructose-6P (module M00003, complete in this genome):
1. Oxaloacetate => Phosphoenolpyruvate. ATP + Oxaloacetate <=> ADP + Phosphoenolpyruvate + CO2 (R00341, EC 4.1.1.49). Catalysed by phosphoenolpyruvate carboxykinase (ATP): pckA (SeHA_C3807).
2. Phosphoenolpyruvate <=> 2-Phospho-D-glycerate. Reaction R00658 (eno), as in step 9 of module M00001.
3. 2-Phospho-D-glycerate <=> 3-Phospho-D-glycerate. Reaction R01518 (gpmA, gpmI, SeHA_C4995), as in step 8 of module M00001.
4. 3-Phospho-D-glycerate <=> 3-Phospho-D-glyceroyl phosphate. Reaction R01512 (pgk), as in step 7 of module M00001.
5. 3-Phospho-D-glyceroyl phosphate <=> D-Glyceraldehyde 3-phosphate. Reaction R01061 (gapA), as in step 6 of module M00001.
6. D-Glyceraldehyde 3-phosphate <=> Glycerone phosphate. Reaction R01015 (tpiA), as in step 5 of module M00001.
7. Glycerone phosphate + D-Glyceraldehyde 3-phosphate <=> D-Fructose 1,6-bisphosphate. Reaction R01068 (fbaA), as in step 4 of module M00001.
8. D-Fructose 1,6-bisphosphate => D-Fructose 6-phosphate. D-Fructose 1,6-bisphosphate + H2O <=> D-Fructose 6-phosphate + Orthophosphate (R00762, EC 3.1.3.11). Catalysed by fructose-1,6-bisphosphatase II: glpX1 (SeHA_C4416); fructose-1,6-bisphosphatase I: fbp (SeHA_C4835).

Pyruvate oxidation, pyruvate => acetyl-CoA (module M00307, complete in this genome):
1. Pyruvate + Thiamin diphosphate => 2-(alpha-Hydroxyethyl)thiamine diphosphate. Pyruvate + Thiamin diphosphate <=> 2-(alpha-Hydroxyethyl)thiamine diphosphate + CO2 (R00014, EC 1.2.4.1). Catalysed by pyruvate dehydrogenase E1 component: aceE (SeHA_C0166).
2. 2-(alpha-Hydroxyethyl)thiamine diphosphate + Enzyme N6-(lipoyl)lysine <=> [Dihydrolipoyllysine-residue acetyltransferase] S-acetyldihydrolipoyllysine + Thiamin diphosphate (R03270, EC 1.2.4.1). Catalysed by pyruvate dehydrogenase E1 component: aceE.
3. [Dihydrolipoyllysine-residue acetyltransferase] S-acetyldihydrolipoyllysine <=> Acetyl-CoA + Enzyme N6-(dihydrolipoyl)lysine. Acetyl-CoA + Enzyme N6-(dihydrolipoyl)lysine <=> CoA + [Dihydrolipoyllysine-residue acetyltransferase] S-acetyldihydrolipoyllysine (R02569, EC 2.3.1.12). Catalysed by pyruvate dehydrogenase E2 component (dihydrolipoyllysine-residue acetyltransferase): aceF (SeHA_C0167).
- Alternative to steps 1-3: Pyruvate => Acetyl-CoA. Pyruvate + CoA + NAD+ <=> Acetyl-CoA + CO2 + NADH + H+ (R00209, EC 1.2.1.104). Catalysed by pyruvate dehydrogenase E1 component: aceE; dihydrolipoyl dehydrogenase: lpdA (SeHA_C0168); pyruvate dehydrogenase E2 component (dihydrolipoyllysine-residue acetyltransferase): aceF. Alternatively: 2 Reduced ferredoxin + Acetyl-CoA + CO2 + 2 H+ <=> 2 Oxidized ferredoxin + Pyruvate + CoA (R01196, EC 1.2.7.1). Catalysed by pyruvate-ferredoxin/flavodoxin oxidoreductase: nifJ (SeHA_C1831). Alternatively: Pyruvate + CoA + Oxidized flavodoxin <=> Acetyl-CoA + CO2 + Reduced flavodoxin (R10866, EC 1.2.8.1). Catalysed by pyruvate-ferredoxin/flavodoxin oxidoreductase: nifJ.
4. Enzyme N6-(dihydrolipoyl)lysine <=> Enzyme N6-(lipoyl)lysine. Enzyme N6-(dihydrolipoyl)lysine + NAD+ <=> Enzyme N6-(lipoyl)lysine + NADH + H+ (R07618, EC 1.8.1.4). Catalysed by dihydrolipoyl dehydrogenase: lpdA.

Further reactions:
- alpha-D-Glucose <=> beta-D-Glucose (R01602, EC 5.1.3.3). Catalysed by aldose 1-epimerase: galM (SeHA_C0900), SeHA_C4343.
- beta-D-Glucose => beta-D-Glucose 6-phosphate. ATP + beta-D-Glucose <=> ADP + beta-D-Glucose 6-phosphate (R01600, EC 2.7.1.2). Catalysed by glucokinase: glk.
- alpha-D-Glucose 6-phosphate <=> beta-D-Glucose 6-phosphate (R02739, EC 5.1.3.15, 5.3.1.9). Catalysed by glucose-6-phosphate 1-epimerase: SeHA_C1416; glucose-6-phosphate isomerase: pgi; glucose-6-phosphate isomerase, archaeal: SeHA_C2931.
- alpha-D-Glucose 6-phosphate <=> beta-D-Fructose 6-phosphate (R02740, EC 5.3.1.9). Catalysed by glucose-6-phosphate isomerase: pgi; glucose-6-phosphate isomerase, archaeal: SeHA_C2931.
- Pyruvate <=> Phosphoenolpyruvate. ATP + Pyruvate + H2O <=> AMP + Phosphoenolpyruvate + Orthophosphate (R00199, EC 2.7.9.2). Catalysed by pyruvate, water dikinase: ppsA (SeHA_C1479).
- Acetate => Acetyl-CoA. ATP + Acetate + CoA <=> AMP + Diphosphate + Acetyl-CoA (R00235, EC 6.2.1.1). Catalysed by acetyl-CoA synthetase: acsA (SeHA_C4619).
- Acetaldehyde <=> Acetate. Acetaldehyde + NADP+ + H2O <=> Acetate + NADPH + H+ (R00711, EC 1.2.1.-). Catalysed by aldehyde dehydrogenase: aldB (SeHA_C4003).
- Ethanol <=> Acetaldehyde. Ethanol + NADP+ <=> Acetaldehyde + NADPH + H+ (R00746, EC 1.1.1.2). Catalysed by alcohol/geraniol dehydrogenase (NADP+): SeHA_C4890.
- Ethanol <=> Acetaldehyde. Ethanol + NAD+ <=> Acetaldehyde + NADH + H+ (R00754, EC 1.1.1.1). Catalysed by alcohol dehydrogenase: fucO (SeHA_C4373); S-(hydroxymethyl)glutathione dehydrogenase / alcohol dehydrogenase: SeHA_C1805; alcohol dehydrogenase: SeHA_C2721; acetaldehyde dehydrogenase / alcohol dehydrogenase: adhE (SeHA_C1939); alcohol dehydrogenase, propanol-preferring: SeHA_C1744.
- D-Glucose 1-phosphate => alpha-D-Glucose. D-Glucose 1-phosphate + H2O <=> alpha-D-Glucose + Orthophosphate (R00947, EC 3.1.3.10). Catalysed by glucose-1-phosphatase: SeHA_C1227; glucose-1-phosphatase: yihX (SeHA_C4350).
- D-Glucose 1-phosphate <=> alpha-D-Glucose 6-phosphate (R00959, EC 5.4.2.2). Catalysed by phosphoglucomutase: pgm (SeHA_C0819).
- D-Glucose => alpha-D-Glucose 6-phosphate. Protein N(pi)-phospho-L-histidine + D-Glucose <=> Protein histidine + alpha-D-Glucose 6-phosphate (R02738, EC 2.7.1.199). Catalysed by sugar PTS system EIIA component: crr (SeHA_C2693); glucose PTS system EIICB or EIICBA component: ptsG (SeHA_C1317); glucose PTS system EIICBA or EIICB component: ptsG (SeHA_C2932).
- Salicin => Salicin 6-phosphate. Protein N(pi)-phospho-L-histidine + Salicin <=> Protein histidine + Salicin 6-phosphate (R04394, EC 2.7.1.-). Catalysed by sugar PTS system EIIA component: crr.
- Salicin 6-phosphate => beta-D-Glucose 6-phosphate. Salicin 6-phosphate + H2O <=> Salicyl alcohol + beta-D-Glucose 6-phosphate (R05134, EC 3.2.1.86). Catalysed by 6-phospho-beta-glucosidase: SeHA_C1445; 6-phospho-beta-glucosidase: SeHA_C3283, SeHA_C4106.
- Arbutin => Arbutin 6-phosphate. Protein N(pi)-phospho-L-histidine + Arbutin <=> Protein histidine + Arbutin 6-phosphate (R05132, EC 2.7.1.-). Catalysed by sugar PTS system EIIA component: crr.
- Arbutin 6-phosphate => beta-D-Glucose 6-phosphate. Arbutin 6-phosphate + H2O <=> Hydroquinone + beta-D-Glucose 6-phosphate (R05133, EC 3.2.1.86). Catalysed by 6-phospho-beta-glucosidase: SeHA_C1445; 6-phospho-beta-glucosidase: SeHA_C3283, SeHA_C4106.

Compounds on the reference map, across all species:
Pyruvate; Acetyl-CoA; D-Glucose; Acetate; Oxaloacetate; Thiamin diphosphate; Phosphoenolpyruvate; Acetaldehyde; D-Fructose 6-phosphate; D-Glucose 1-phosphate; Glycerone phosphate; D-Glyceraldehyde 3-phosphate; (S)-Lactate; 3-Phospho-D-glycerate; beta-D-Glucose; 3-Phospho-D-glyceroyl phosphate; alpha-D-Glucose; D-Fructose 1,6-bisphosphate; Ethanol; 2-Phospho-D-glycerate; alpha-D-Glucose 6-phosphate; 2,3-Bisphospho-D-glycerate; beta-D-Glucose 6-phosphate; Salicin; 2-(alpha-Hydroxyethyl)thiamine diphosphate; Arbutin; Arbutin 6-phosphate; Salicin 6-phosphate; Enzyme N6-(lipoyl)lysine; Enzyme N6-(dihydrolipoyl)lysine; [Dihydrolipoyllysine-residue acetyltransferase] S-acetyldihydrolipoyllysine

Modules complete in this genome:
- Glycolysis, core module involving three-carbon compounds (M00002)
- Gluconeogenesis, oxaloacetate => fructose-6P (M00003)
- Glycolysis (Embden-Meyerhof pathway), glucose => pyruvate (M00001)
- Pyruvate oxidation, pyruvate => acetyl-CoA (M00307)

Related pathways:
- Citrate cycle (TCA cycle); Pentose phosphate pathway; Starch and sucrose metabolism; Pyruvate metabolism; Propanoate metabolism; Carbon fixation by Calvin cycle
